Pathway: Fatty acid metabolism - Allosphingosinicella flava
KEGG pathway sflv01212
Organism: Allosphingosinicella flava (Prokaryotes > Bacteria > Alphaproteobacteria > Allosphingosinicella)
Genes are placed on KEGG's reference pathway by orthology. The organism may not use every step.
Class: Pathway map

[Fatty acid biosynthesis, elongation (module M00083, complete in this genome)]
1) Acetyl-[acyl-carrier protein] + Malonyl-[acyl-carrier protein] => Acetoacetyl-[acp]. Acetyl-[acyl-carrier protein] + Malonyl-[acyl-carrier protein] <=> Acetoacetyl-[acp] + CO2 + Acyl-carrier protein (R04355, EC 2.3.1.179). Catalysed by 3-oxoacyl-[acyl-carrier-protein] synthase II: fabF (IC614_04995).
2) Acetoacetyl-[acp] => (3R)-3-Hydroxybutanoyl-[acyl-carrier protein]. (3R)-3-Hydroxybutanoyl-[acyl-carrier protein] + NADP+ <=> Acetoacetyl-[acp] + NADPH + H+ (R04533, EC 1.1.1.100). Catalysed by 3-oxoacyl-[acyl-carrier protein] reductase: fabG (IC614_05005).
3) (3R)-3-Hydroxybutanoyl-[acyl-carrier protein] => But-2-enoyl-[acyl-carrier protein]. (3R)-3-Hydroxybutanoyl-[acyl-carrier protein] <=> But-2-enoyl-[acyl-carrier protein] + H2O (R04428, EC 4.2.1.59). Catalysed by 3-hydroxyacyl-[acyl-carrier-protein] dehydratase: fabZ (IC614_03745).
4) But-2-enoyl-[acyl-carrier protein] => Butyryl-[acp]. Butyryl-[acp] + NAD+ <=> But-2-enoyl-[acyl-carrier protein] + NADH + H+ (R04429, EC 1.3.1.9). Catalysed by enoyl-[acyl-carrier protein] reductase I: fabI (IC614_10900); enoyl-[acyl-carrier protein] reductase II: IC614_11630. Alternatively: Butyryl-[acp] + NADP+ <=> But-2-enoyl-[acyl-carrier protein] + NADPH + H+ (R04430, EC 1.3.1.10). Catalysed by enoyl-[acyl-carrier protein] reductase I: fabI.
5) Butyryl-[acp] + Malonyl-[acyl-carrier protein] => 3-Oxohexanoyl-[acp]. Butyryl-[acp] + Malonyl-[acyl-carrier protein] <=> 3-Oxohexanoyl-[acp] + CO2 + Acyl-carrier protein (R04952, EC 2.3.1.179). Catalysed by 3-oxoacyl-[acyl-carrier-protein] synthase II: fabF.
6) 3-Oxohexanoyl-[acp] => (3R)-3-Hydroxyhexanoyl-[acyl-carrier protein]. (3R)-3-Hydroxyhexanoyl-[acyl-carrier protein] + NADP+ <=> 3-Oxohexanoyl-[acp] + NADPH + H+ (R04953, EC 1.1.1.100). Catalysed by 3-oxoacyl-[acyl-carrier protein] reductase: fabG.
7) (3R)-3-Hydroxyhexanoyl-[acyl-carrier protein] => trans-Hex-2-enoyl-[acp]. (3R)-3-Hydroxyhexanoyl-[acyl-carrier protein] <=> trans-Hex-2-enoyl-[acp] + H2O (R04954, EC 4.2.1.59). Catalysed by 3-hydroxyacyl-[acyl-carrier-protein] dehydratase: fabZ.
8) trans-Hex-2-enoyl-[acp] => Hexanoyl-[acp]. Hexanoyl-[acp] + NAD+ <=> trans-Hex-2-enoyl-[acp] + NADH + H+ (R04955, EC 1.3.1.9). Catalysed by enoyl-[acyl-carrier protein] reductase I: fabI; enoyl-[acyl-carrier protein] reductase II: IC614_11630. Alternatively: Hexanoyl-[acp] + NADP+ <=> trans-Hex-2-enoyl-[acp] + NADPH + H+ (R04956, EC 1.3.1.10). Catalysed by enoyl-[acyl-carrier protein] reductase I: fabI.
9) Hexanoyl-[acp] + Malonyl-[acyl-carrier protein] => 3-Oxooctanoyl-[acp]. Hexanoyl-[acp] + Malonyl-[acyl-carrier protein] <=> 3-Oxooctanoyl-[acp] + CO2 + Acyl-carrier protein (R04957, EC 2.3.1.179). Catalysed by 3-oxoacyl-[acyl-carrier-protein] synthase II: fabF.
10) 3-Oxooctanoyl-[acp] => (3R)-3-Hydroxyoctanoyl-[acyl-carrier protein]. (3R)-3-Hydroxyoctanoyl-[acyl-carrier protein] + NADP+ <=> 3-Oxooctanoyl-[acp] + NADPH + H+ (R04536, EC 1.1.1.100). Catalysed by 3-oxoacyl-[acyl-carrier protein] reductase: fabG.
11) (3R)-3-Hydroxyoctanoyl-[acyl-carrier protein] => trans-Oct-2-enoyl-[acp]. (3R)-3-Hydroxyoctanoyl-[acyl-carrier protein] <=> trans-Oct-2-enoyl-[acp] + H2O (R04537, EC 4.2.1.59). Catalysed by 3-hydroxyacyl-[acyl-carrier-protein] dehydratase: fabZ.
12) trans-Oct-2-enoyl-[acp] => Octanoyl-[acp]. Octanoyl-[acp] + NAD+ <=> trans-Oct-2-enoyl-[acp] + NADH + H+ (R04958, EC 1.3.1.9). Catalysed by enoyl-[acyl-carrier protein] reductase I: fabI; enoyl-[acyl-carrier protein] reductase II: IC614_11630. Alternatively: Octanoyl-[acp] + NADP+ <=> trans-Oct-2-enoyl-[acp] + NADPH + H+ (R04959, EC 1.3.1.10). Catalysed by enoyl-[acyl-carrier protein] reductase I: fabI.
13) Octanoyl-[acp] + Malonyl-[acyl-carrier protein] => 3-Oxodecanoyl-[acp]. Octanoyl-[acp] + Malonyl-[acyl-carrier protein] <=> 3-Oxodecanoyl-[acp] + CO2 + Acyl-carrier protein (R04960, EC 2.3.1.179). Catalysed by 3-oxoacyl-[acyl-carrier-protein] synthase II: fabF.
14) 3-Oxodecanoyl-[acp] => (3R)-3-Hydroxydecanoyl-[acyl-carrier protein]. (3R)-3-Hydroxydecanoyl-[acyl-carrier protein] + NADP+ <=> 3-Oxodecanoyl-[acp] + NADPH (R04534, EC 1.1.1.100). Catalysed by 3-oxoacyl-[acyl-carrier protein] reductase: fabG.
15) (3R)-3-Hydroxydecanoyl-[acyl-carrier protein] => trans-Dec-2-enoyl-[acp]. (3R)-3-Hydroxydecanoyl-[acyl-carrier protein] <=> trans-Dec-2-enoyl-[acp] + H2O (R04535, EC 4.2.1.59). Catalysed by 3-hydroxyacyl-[acyl-carrier-protein] dehydratase: fabZ.
16) trans-Dec-2-enoyl-[acp] => Decanoyl-[acp]. Decanoyl-[acp] + NAD+ <=> trans-Dec-2-enoyl-[acp] + NADH + H+ (R04961, EC 1.3.1.9). Catalysed by enoyl-[acyl-carrier protein] reductase I: fabI; enoyl-[acyl-carrier protein] reductase II: IC614_11630. Alternatively: Decanoyl-[acp] + NADP+ <=> trans-Dec-2-enoyl-[acp] + NADPH + H+ (R04962, EC 1.3.1.10). Catalysed by enoyl-[acyl-carrier protein] reductase I: fabI.
17) Decanoyl-[acp] + Malonyl-[acyl-carrier protein] => 3-Oxododecanoyl-[acp]. Decanoyl-[acp] + Malonyl-[acyl-carrier protein] <=> 3-Oxododecanoyl-[acp] + CO2 + Acyl-carrier protein (R04963, EC 2.3.1.179). Catalysed by 3-oxoacyl-[acyl-carrier-protein] synthase II: fabF.
18) 3-Oxododecanoyl-[acp] => (3R)-3-Hydroxydodecanoyl-[acyl-carrier protein]. (3R)-3-Hydroxydodecanoyl-[acyl-carrier protein] + NADP+ <=> 3-Oxododecanoyl-[acp] + NADPH + H+ (R04964, EC 1.1.1.100). Catalysed by 3-oxoacyl-[acyl-carrier protein] reductase: fabG.
19) (3R)-3-Hydroxydodecanoyl-[acyl-carrier protein] => trans-Dodec-2-enoyl-[acp]. (3R)-3-Hydroxydodecanoyl-[acyl-carrier protein] <=> trans-Dodec-2-enoyl-[acp] + H2O (R04965, EC 4.2.1.59). Catalysed by 3-hydroxyacyl-[acyl-carrier-protein] dehydratase: fabZ.
20) trans-Dodec-2-enoyl-[acp] => Dodecanoyl-[acyl-carrier protein]. Dodecanoyl-[acyl-carrier protein] + NAD+ <=> trans-Dodec-2-enoyl-[acp] + NADH + H+ (R04724, EC 1.3.1.9). Catalysed by enoyl-[acyl-carrier protein] reductase I: fabI; enoyl-[acyl-carrier protein] reductase II: IC614_11630. Alternatively: Dodecanoyl-[acyl-carrier protein] + NADP+ <=> trans-Dodec-2-enoyl-[acp] + NADPH + H+ (R04725, EC 1.3.1.10). Catalysed by enoyl-[acyl-carrier protein] reductase I: fabI.
21) Dodecanoyl-[acyl-carrier protein] + Malonyl-[acyl-carrier protein] => 3-Oxotetradecanoyl-[acp]. Dodecanoyl-[acyl-carrier protein] + Malonyl-[acyl-carrier protein] <=> 3-Oxotetradecanoyl-[acp] + CO2 + Acyl-carrier protein (R04726, EC 2.3.1.179). Catalysed by 3-oxoacyl-[acyl-carrier-protein] synthase II: fabF.
22) 3-Oxotetradecanoyl-[acp] => (3R)-3-Hydroxytetradecanoyl-[acyl-carrier protein]. (3R)-3-Hydroxytetradecanoyl-[acyl-carrier protein] + NADP+ <=> 3-Oxotetradecanoyl-[acp] + NADPH + H+ (R04566, EC 1.1.1.100). Catalysed by 3-oxoacyl-[acyl-carrier protein] reductase: fabG.
23) (3R)-3-Hydroxytetradecanoyl-[acyl-carrier protein] => trans-Tetradec-2-enoyl-[acp]. (3R)-3-Hydroxytetradecanoyl-[acyl-carrier protein] <=> trans-Tetradec-2-enoyl-[acp] + H2O (R04568, EC 4.2.1.59). Catalysed by 3-hydroxyacyl-[acyl-carrier-protein] dehydratase: fabZ.
24) trans-Tetradec-2-enoyl-[acp] => Tetradecanoyl-[acp]. Tetradecanoyl-[acp] + NAD+ <=> trans-Tetradec-2-enoyl-[acp] + NADH + H+ (R04966, EC 1.3.1.9). Catalysed by enoyl-[acyl-carrier protein] reductase I: fabI; enoyl-[acyl-carrier protein] reductase II: IC614_11630. Alternatively: Tetradecanoyl-[acp] + NADP+ <=> trans-Tetradec-2-enoyl-[acp] + NADPH + H+ (R04967, EC 1.3.1.10). Catalysed by enoyl-[acyl-carrier protein] reductase I: fabI.
25) Tetradecanoyl-[acp] + Malonyl-[acyl-carrier protein] => 3-Oxohexadecanoyl-[acp]. Tetradecanoyl-[acp] + Malonyl-[acyl-carrier protein] <=> 3-Oxohexadecanoyl-[acp] + CO2 + Acyl-carrier protein (R04968, EC 2.3.1.179). Catalysed by 3-oxoacyl-[acyl-carrier-protein] synthase II: fabF.
26) 3-Oxohexadecanoyl-[acp] => (3R)-3-Hydroxypalmitoyl-[acyl-carrier protein]. (3R)-3-Hydroxypalmitoyl-[acyl-carrier protein] + NADP+ <=> 3-Oxohexadecanoyl-[acp] + NADPH + H+ (R04543, EC 1.1.1.100). Catalysed by 3-oxoacyl-[acyl-carrier protein] reductase: fabG.
27) (3R)-3-Hydroxypalmitoyl-[acyl-carrier protein] => trans-Hexadec-2-enoyl-[acp]. (3R)-3-Hydroxypalmitoyl-[acyl-carrier protein] <=> trans-Hexadec-2-enoyl-[acp] + H2O (R04544, EC 4.2.1.59). Catalysed by 3-hydroxyacyl-[acyl-carrier-protein] dehydratase: fabZ.
28) trans-Hexadec-2-enoyl-[acp] => Hexadecanoyl-[acp]. Hexadecanoyl-[acp] + NAD+ <=> trans-Hexadec-2-enoyl-[acp] + NADH + H+ (R04969, EC 1.3.1.9). Catalysed by enoyl-[acyl-carrier protein] reductase I: fabI; enoyl-[acyl-carrier protein] reductase II: IC614_11630. Alternatively: Hexadecanoyl-[acp] + NADP+ <=> trans-Hexadec-2-enoyl-[acp] + NADPH + H+ (R04970, EC 1.3.1.10). Catalysed by enoyl-[acyl-carrier protein] reductase I: fabI.

[beta-Oxidation (module M00087, complete in this genome)]
1) Palmitoyl-CoA => trans-Hexadec-2-enoyl-CoA. Palmitoyl-CoA + FAD <=> trans-Hexadec-2-enoyl-CoA + FADH2 (R01279, EC 1.3.8.7). Catalysed by acyl-CoA dehydrogenase: IC614_12210, IC614_12215.
2) trans-Hexadec-2-enoyl-CoA <=> (S)-3-Hydroxyhexadecanoyl-CoA. (S)-3-Hydroxyhexadecanoyl-CoA <=> trans-Hexadec-2-enoyl-CoA + H2O (R04738, EC 4.2.1.17). Catalysed by enoyl-CoA hydratase: IC614_05500.
3) (S)-3-Hydroxyhexadecanoyl-CoA <=> 3-Oxopalmitoyl-CoA. (S)-3-Hydroxyhexadecanoyl-CoA + NAD+ <=> 3-Oxopalmitoyl-CoA + NADH + H+ (R04737, EC 1.1.1.35). Catalysed by 3-hydroxyacyl-CoA dehydrogenase: IC614_12195.
4) 3-Oxopalmitoyl-CoA <=> Tetradecanoyl-CoA + Acetyl-CoA. Reaction R03991. No gene is listed for this step.
5) Tetradecanoyl-CoA => trans-Tetradec-2-enoyl-CoA. Tetradecanoyl-CoA + FAD <=> trans-Tetradec-2-enoyl-CoA + FADH2 (R03990, EC 1.3.8.7). Catalysed by acyl-CoA dehydrogenase: IC614_12210, IC614_12215.
6) trans-Tetradec-2-enoyl-CoA <=> (S)-3-Hydroxytetradecanoyl-CoA. (S)-3-Hydroxytetradecanoyl-CoA <=> trans-Tetradec-2-enoyl-CoA + H2O (R04740, EC 4.2.1.17). Catalysed by enoyl-CoA hydratase: IC614_05500.
7) (S)-3-Hydroxytetradecanoyl-CoA <=> 3-Oxotetradecanoyl-CoA. (S)-3-Hydroxytetradecanoyl-CoA + NAD+ <=> 3-Oxotetradecanoyl-CoA + NADH (R04739, EC 1.1.1.35). Catalysed by 3-hydroxyacyl-CoA dehydrogenase: IC614_12195.
8) 3-Oxotetradecanoyl-CoA <=> Lauroyl-CoA + Acetyl-CoA. Reaction R03858. No gene is listed for this step.
9) Lauroyl-CoA => 2-trans-Dodecenoyl-CoA. Lauroyl-CoA + FAD <=> 2-trans-Dodecenoyl-CoA + FADH2 (R03857, EC 1.3.8.7). Catalysed by acyl-CoA dehydrogenase: IC614_12210, IC614_12215.
10) 2-trans-Dodecenoyl-CoA <=> (S)-3-Hydroxydodecanoyl-CoA. (S)-3-Hydroxydodecanoyl-CoA <=> 2-trans-Dodecenoyl-CoA + H2O (R04170, EC 4.2.1.17). Catalysed by enoyl-CoA hydratase: IC614_05500.
11) (S)-3-Hydroxydodecanoyl-CoA <=> 3-Oxododecanoyl-CoA. (S)-3-Hydroxydodecanoyl-CoA + NAD+ <=> 3-Oxododecanoyl-CoA + NADH + H+ (R04741, EC 1.1.1.35). Catalysed by 3-hydroxyacyl-CoA dehydrogenase: IC614_12195.
12) 3-Oxododecanoyl-CoA <=> Decanoyl-CoA + Acetyl-CoA. Reaction R04742. No gene is listed for this step.
13) Decanoyl-CoA => trans-Dec-2-enoyl-CoA. Decanoyl-CoA + FAD <=> trans-Dec-2-enoyl-CoA + FADH2 (R04754, EC 1.3.8.7). Catalysed by acyl-CoA dehydrogenase: IC614_12210, IC614_12215.
14) trans-Dec-2-enoyl-CoA <=> (S)-Hydroxydecanoyl-CoA. (S)-Hydroxydecanoyl-CoA <=> trans-Dec-2-enoyl-CoA + H2O (R04744, EC 4.2.1.17). Catalysed by enoyl-CoA hydratase: IC614_05500.
15) (S)-Hydroxydecanoyl-CoA <=> 3-Oxodecanoyl-CoA. (S)-Hydroxydecanoyl-CoA + NAD+ <=> 3-Oxodecanoyl-CoA + NADH + H+ (R04743, EC 1.1.1.35). Catalysed by 3-hydroxyacyl-CoA dehydrogenase: IC614_12195.
16) 3-Oxodecanoyl-CoA <=> Octanoyl-CoA + Acetyl-CoA. Reaction R03778. No gene is listed for this step.
17) Octanoyl-CoA => trans-Oct-2-enoyl-CoA. Octanoyl-CoA + FAD <=> trans-Oct-2-enoyl-CoA + FADH2 (R03777, EC 1.3.8.7). Catalysed by acyl-CoA dehydrogenase: IC614_12210, IC614_12215.
18) trans-Oct-2-enoyl-CoA <=> (S)-3-Hydroxyoctanoyl-CoA. (S)-3-Hydroxyoctanoyl-CoA <=> trans-Oct-2-enoyl-CoA + H2O (R04746, EC 4.2.1.17). Catalysed by enoyl-CoA hydratase: IC614_05500.
19) (S)-3-Hydroxyoctanoyl-CoA <=> 3-Oxooctanoyl-CoA. (S)-3-Hydroxyoctanoyl-CoA + NAD+ <=> 3-Oxooctanoyl-CoA + NADH + H+ (R04745, EC 1.1.1.35). Catalysed by 3-hydroxyacyl-CoA dehydrogenase: IC614_12195.
20) 3-Oxooctanoyl-CoA <=> Hexanoyl-CoA + Acetyl-CoA. Reaction R04747. No gene is listed for this step.
21) Hexanoyl-CoA => trans-Hex-2-enoyl-CoA. Hexanoyl-CoA + FAD <=> trans-Hex-2-enoyl-CoA + FADH2 (R04751, EC 1.3.8.7). Catalysed by acyl-CoA dehydrogenase: IC614_12210, IC614_12215.
22) trans-Hex-2-enoyl-CoA <=> (S)-Hydroxyhexanoyl-CoA. (S)-Hydroxyhexanoyl-CoA <=> trans-Hex-2-enoyl-CoA + H2O (R04749, EC 4.2.1.17). Catalysed by enoyl-CoA hydratase: IC614_05500.
23) (S)-Hydroxyhexanoyl-CoA <=> 3-Oxohexanoyl-CoA. (S)-Hydroxyhexanoyl-CoA + NAD+ <=> 3-Oxohexanoyl-CoA + NADH + H+ (R04748, EC 1.1.1.35). Catalysed by 3-hydroxyacyl-CoA dehydrogenase: IC614_12195.
24) 3-Oxohexanoyl-CoA <=> Butanoyl-CoA + Acetyl-CoA. Acetyl-CoA + Butanoyl-CoA <=> CoA + 3-Oxohexanoyl-CoA (R01177, EC 2.3.1.9). Catalysed by acetyl-CoA C-acetyltransferase: IC614_05370, IC614_06400.
25) Butanoyl-CoA <=> Crotonoyl-CoA. Butanoyl-CoA + FAD <=> FADH2 + Crotonoyl-CoA (R01175, EC 1.3.8.7). Catalysed by acyl-CoA dehydrogenase: IC614_12210, IC614_12215.
26) Crotonoyl-CoA <=> (S)-3-Hydroxybutanoyl-CoA. (S)-3-Hydroxybutanoyl-CoA <=> Crotonoyl-CoA + H2O (R03026, EC 4.2.1.17). Catalysed by enoyl-CoA hydratase: IC614_05500.
27) (S)-3-Hydroxybutanoyl-CoA <=> Acetoacetyl-CoA. (S)-3-Hydroxybutanoyl-CoA + NAD+ <=> Acetoacetyl-CoA + NADH + H+ (R01975, EC 1.1.1.35). Catalysed by 3-hydroxyacyl-CoA dehydrogenase: IC614_12195.
28) Acetoacetyl-CoA <=> Acetyl-CoA. 2 Acetyl-CoA <=> CoA + Acetoacetyl-CoA (R00238, EC 2.3.1.9). Catalysed by acetyl-CoA C-acetyltransferase: IC614_05370, IC614_06400.

[Fatty acid biosynthesis, initiation (module M00082, complete in this genome)]
1) Acetyl-CoA => Malonyl-CoA. ATP + Acetyl-CoA + HCO3- <=> ADP + Orthophosphate + Malonyl-CoA (R00742, EC 6.4.1.2). Catalysed by acetyl-CoA carboxylase, biotin carboxylase subunit: accC (IC614_00725); acetyl-CoA carboxylase carboxyl transferase subunit alpha: IC614_05105; acetyl-CoA carboxylase carboxyl transferase subunit beta: IC614_02370; acetyl-CoA carboxylase biotin carboxyl carrier protein: accB (IC614_00730).
2) Malonyl-CoA => Malonyl-[acyl-carrier protein]. Malonyl-CoA + Acyl-carrier protein <=> CoA + Malonyl-[acyl-carrier protein] (R01626, EC 2.3.1.39). Catalysed by [acyl-carrier-protein] S-malonyltransferase: fabD (IC614_05010).
3) From the substrate of step 1: Acetyl-CoA => Acetyl-[acyl-carrier protein]. Reaction R01624. No gene is listed for this step.
4) Acetyl-[acyl-carrier protein] + Malonyl-[acyl-carrier protein] => Acetoacetyl-[acp]. Reaction R04355 (fabF), as in step 1 of module M00083.
Alternative to steps 3-4: Acetyl-CoA + Malonyl-[acyl-carrier protein] => Acetoacetyl-[acp]. Acetyl-CoA + Malonyl-[acyl-carrier protein] <=> Acetoacetyl-[acp] + CoA + CO2 (R10707, EC 2.3.1.180). Catalysed by 3-oxoacyl-[acyl-carrier-protein] synthase III: IC614_08070.

[Further reactions]
Hexadecanoic acid => Palmitoyl-CoA. ATP + Hexadecanoic acid + CoA <=> AMP + Palmitoyl-CoA + Diphosphate (R01280, EC 6.2.1.3). Catalysed by long-chain-fatty-acid---CoA ligase: IC614_05645, IC614_10005.
Hexadecanoyl-[acp] => 3-Oxostearoyl-[acp]. Hexadecanoyl-[acp] + Malonyl-[acyl-carrier protein] <=> 3-Oxostearoyl-[acp] + Acyl-carrier protein + CO2 (R07762, EC 2.3.1.179). Catalysed by 3-oxoacyl-[acyl-carrier-protein] synthase II: fabF.
3-Oxostearoyl-[acp] => (3R)-3-Hydroxyoctadecanoyl-[acyl-carrier protein]. 3-Oxostearoyl-[acp] + NADPH + H+ <=> (3R)-3-Hydroxyoctadecanoyl-[acyl-carrier protein] + NADP+ (R07763, EC 1.1.1.100). Catalysed by 3-oxoacyl-[acyl-carrier protein] reductase: fabG.
(3R)-3-Hydroxyoctadecanoyl-[acyl-carrier protein] => (2E)-Octadecenoyl-[acp]. (3R)-3-Hydroxyoctadecanoyl-[acyl-carrier protein] <=> (2E)-Octadecenoyl-[acp] + H2O (R07764, EC 2.3.1.-, 4.2.1.-). Catalysed by 3-hydroxyacyl-[acyl-carrier-protein] dehydratase: fabZ.
(2E)-Octadecenoyl-[acp] => Octadecanoyl-[acyl-carrier protein]. (2E)-Octadecenoyl-[acp] + NADH + H+ <=> Octadecanoyl-[acyl-carrier protein] + NAD+ (R07765, EC 1.3.1.9). Catalysed by enoyl-[acyl-carrier protein] reductase I: fabI; enoyl-[acyl-carrier protein] reductase II: IC614_11630.

[Modules complete in this genome]
beta-Oxidation, acyl-CoA synthesis (M00086)
Fatty acid biosynthesis, initiation (M00082)
Fatty acid biosynthesis, elongation (M00083)
beta-Oxidation (M00087)
